Cardiolipin Biosynthesis CL(18:1(9Z)/20:3(11Z,14Z,17Z)/22:6(4Z,7Z,10Z,13Z,16Z,19Z)/18:4(6Z,9Z,12Z,15Z)) (SMP0215527)

Organism: Homo sapiens
Category: Metabolite Pathway / Metabolic

Description
Cardiolipin (CL) is an important component of the inner mitochondrial membrane where it constitutes about 20% of the total lipid composition. It is essential for the optimal function of numerous enzymes that are involved in mitochondrial energy metabolism (Wikipedia). Cardiolipin biosynthesis occurs mainly in the mitochondria, but there also exists an alternative synthesis route for CDP-diacylglycerol that takes place in the endoplasmic reticulum. This second route may supplement this pathway. All membrane-localized enzymes are coloured dark green in the image. First, dihydroxyacetone phosphate (or glycerone phosphate) from glycolysis is used by the cytosolic enzyme glycerol-3-phosphate dehydrogenase [NAD(+)] to synthesize sn-glycerol 3-phosphate. Second, the mitochondrial outer membrane enzyme glycerol-3-phosphate acyltransferase esterifies an acyl-group to the sn-1 position of sn-glycerol 3-phosphate to form 1-acyl-sn-glycerol 3-phosphate (lysophosphatidic acid or LPA). Third, the enzyme 1-acyl-sn-glycerol-3-phosphate acyltransferase converts LPA into phosphatidic acid (PA or 1,2-diacyl-sn-glycerol 3-phosphate) by esterifying an acyl-group to the sn-2 position of the glycerol backbone. PA is then transferred to the inner mitochondrial membrane to continue cardiolipin synthesis. Fourth, magnesium-dependent phosphatidate cytidylyltransferase catalyzes the conversion of PA into CDP-diacylglycerol. Fifth, CDP-diacylglycerol--glycerol-3-phosphate 3-phosphatidyltransferase synthesizes phosphatidylglycerophosphate (PGP). Sixth, phosphatidylglycerophosphatase and protein-tyrosine phosphatase dephosphorylates PGP to form phosphatidylglycerol (PG). Last, cardiolipin synthase catalyzes the synthesis of cardiolipin by transferring a phosphatidyl group from a second CDP-diacylglycerol to PG. It requires a divalent metal cation cofactor.

Proteins
Glycerol-3-phosphate dehydrogenase [NAD(+)], cytoplasmic (GPD1, P21695); 1-Acyl-sn-glycerol-3-phosphate acyltransferase epsilon (AGPAT5, Q9NUQ2); Phosphatidate cytidylyltransferase 2 (CDS2, O95674); CDP-diacylglycerol--glycerol-3-phosphate 3-phosphatidyltransferase, mitochondrial (PGS1, Q32NB8); Phosphatidylglycerophosphatase and protein-tyrosine phosphatase 1 (PTPMT1, Q8WUK0); Cardiolipin synthase (CRLS1, Q9UJA2); Glycerol-3-phosphate acyltransferase

Genes in the diagram
GPAM

Metabolites
Coenzyme A; Cytidine monophosphate; Cytidine triphosphate; Dihydroxyacetone phosphate; Eicosatrienoyl-CoA; Glycerol 3-phosphate; Hydrogen Ion; LysoPA(18:1(9Z)/0:0); NAD; NADH; Oleoyl-CoA; PG(16:0/16:0); Phosphate; Pyrophosphate; Water

Reactions among these elements
1. Dihydroxyacetone phosphate + NADH => Glycerol 3-phosphate + NAD; catalyst: Glycerol-3-phosphate dehydrogenase [NAD(+)], cytoplasmic (GPD1)
2. Oleoyl-CoA + Glycerol 3-phosphate => Coenzyme A + LysoPA(18:1(9Z)/0:0); catalyst: Glycerol-3-phosphate acyltransferase (GPAM), glycerol-3-phosphate acyltransferase

References
PMID 16678169, PMID 21173190, PMID 22409430, PMID 18238778, PMID 24549054, PMID 7772607, PMID 14702039, PMID 17974005